Lipopolysaccharide biosynthesis in Veillonella parvula
Subsystem of 29466.62 (emmamglass/Bacterial_Pathogens_GENRE_Database), a genome-scale metabolic model of Veillonella parvula. It holds 18 reactions and 22 genes.
The model file names no subsystems; reactions are grouped by the subsystem or pathway that their identifiers have in BiGG, VMH, KEGG or MetaCyc, so a group may be only a fragment of its pathway.
Gene identifiers with a prefix, such as bacc:BRDCF_p905, appear to be sequence matches in KEGG and can belong to other species.

1. Udp-2,3-Bis(3-Hydroxytetradecanoyl)Glucosamine:2,3-Bis-(3-Hydroxytetradecanoyl)-Alpha-D-Glucosaminyl-1-Phosphate 2,3-Bis(3-Hydroxytetradecanoyl)-Glucosaminyltransferase, EC 2.4.1.182
   UDP-2,3-bis(3-hydroxytetradecanoyl)glucosamine + Lipid X <-> Lipid A disaccharide + UDP  (cytosol)
   Genes: bacc:BRDCF_p905 or vpr:Vpar_0538 or hmc:HYPMC_2860

2. Lipid-A 4'-Kinase, EC 2.7.1.130
   ATP + Lipid A disaccharide <-> ADP + H+ + Lipid IV(A)  (cytosol)
   Genes: vpr:Vpar_0541

3. Cmp-3-Deoxy-D-Manno-Oct-2-Ulosonate:Lipid Iva 3-Deoxy-D-Manno-Oct-2-Ulosonate Transferase, EC 2.4.99.12
   CMP-KDO + Lipid IV(A) <-> KDO-lipid IV(A) + CMP + H+  (cytosol)
   Genes: hhl:Halha_2401 or hor:Hore_18890 or vpr:Vpar_0540

4. Cmp-3-Deoxy-D-Manno-Oct-2-Ulosonate:(Kdo)-Lipid Iva 3-Deoxy-D-Manno-Oct-2-Ulosonate Transferase, EC 2.4.99.13
   CMP-KDO + KDO-lipid IV(A) <-> kdo2-lipid iva + CMP + H+  (cytosol)
   Genes: hhl:Halha_2401 or hor:Hore_18890 or vpr:Vpar_0540

5. LAUROYLACYLTRAN-RXN, EC 2.3.1.-, 2.3.1.241
   Dodecanoyl-ACP + kdo2-lipid iva <-> Lauroyl-KDO2-lipid IV(A) + ACP  (cytosol)
   Genes: vpr:Vpar_0546 or vpr:Vpar_0532

6. (3R)-3-Hydroxymyristoyl-[Acyl-Carrier Protein]:Udp-3-O-[(3R)-3-Hydroxymyristoyl]-Alpha-D-Glucosamine N-Acetyltransferase, EC 2.3.1.191
   UDP-2,3-bis(3-hydroxytetradecanoyl)glucosamine + ACP <-> HMA + UDP-3-O-(beta-hydroxymyristoyl)-D-glucosamine  (cytosol)
   Genes: vpr:Vpar_0531 or tra:Trad_0316

7. LpxC deacetylase, EC 3.5.1.108
   UDP-3-O-(beta-hydroxymyristoyl)-N-acetylglucosamine + H2O <-> Acetate + UDP-3-O-(beta-hydroxymyristoyl)-D-glucosamine  (cytosol)
   Genes: vpr:Vpar_0533

8. (R)-3-Hydroxytetradecanoly-[Acyl-Carrier-Protein]:Udp-N-Acetyl-Glucosamine 3-O-(3-Hydroxytetradecanoyl)Transferase, EC 2.3.1.129
   UDP-N-acetylglucosamine + H+ + HMA <-> UDP-3-O-(beta-hydroxymyristoyl)-N-acetylglucosamine + ACP  (cytosol)
   Genes: vpr:Vpar_0535

9. 2-Dehydro-3-deoxy-D-octonate-8-phosphate, EC 2.5.1.55, 4.1.2.16
   D-Arabinose5-phosphate + H2O + Phosphoenolpyruvate -> 3-Deoxy-D-manno-octulosonate8-phosphate + Phosphate  (cytosol)
   Genes: vpr:Vpar_0543

10. 3-Deoxy-Manno-Octulosonate-8-Phosphatase, EC 3.1.3.45
   H2O + 3-Deoxy-D-manno-octulosonate8-phosphate -> KDO + Phosphate  (cytosol)
   Genes: vpr:Vpar_0545 or era:ERE_05920

11. CTP:3-deoxy-D-manno-octulosonate cytidylyltransferase, EC 2.7.7.38
   CTP + KDO -> CMP-KDO + PPi + H+  (cytosol)
   Genes: vpr:Vpar_0542 or lyj:FKV23_08795

12. D-Glycero-Alpha-D-Manno-Heptose 1,7-Bisphosphate 7-Phosphohydrolase, EC 3.1.3.83
   (5R)-5-[(1R)-1-hydroxy-2-(phosphonatooxy)ethyl]-1-O-phosphonato-alpha-D-lyxopyranose + H2O <-> 1-O-phosphonato-D-glycero-alpha-D-manno-heptopyranose + Phosphate  (cytosol)
   Genes: vpr:Vpar_0758

13. sedoheptulose 7-phosphate isomerase, EC 5.3.1.28
   Sedoheptulose7-phosphate <-> D-Glycero-D-manno-heptose7-phosphate  (cytosol)
   Genes: vpr:Vpar_0755

14. D-glycero-D-manno-heptose 7-phosphate kinase, EC 2.7.1.167
   ATP + D-Glycero-D-manno-heptose7-phosphate <-> ADP + H+ + D-Glycero-D-manno-heptose1-7-bisphosphate  (cytosol)
   Genes: vpr:Vpar_0756

15. D-Glycero-Beta-D-Manno-Heptose 1,7-Bisphosphate 7-Phosphohydrolase, EC 3.1.3.82
   D-Glycero-D-manno-heptose1-7-bisphosphate + H2O <-> D-Glycero-D-manno-heptose1-phosphate + Phosphate  (cytosol)
   Genes: vpr:Vpar_0758

16. D-glycero-D-manno-hepose 1-phosphate adenyltransferase, EC 2.7.7.70
   ATP + D-Glycero-D-manno-heptose1-phosphate -> PPi + ADP-D-glycero-D-manno-heptose  (cytosol)
   Genes: vpr:Vpar_0756

17. ADP-D-glycero-D-manno-heptose 6-epimerase, EC 5.1.3.20
   ADP-D-glycero-D-manno-heptose <-> ADP-L-glycero-D-manno-heptose  (cytosol)
   Genes: vpr:Vpar_0757

18. D-glycero-alpha-D-manno-heptose 7-phosphate aldose-ketose-isomerase, EC 5.3.1.28
   Sedoheptulose7-phosphate <-> (5R)-5-[(1R)-1-hydroxy-2-(phosphonatooxy)ethyl]-alpha-D-lyxopyranose  (cytosol)
   Genes: vpr:Vpar_0755

Genes: vpr:Vpar_0546, vpr:Vpar_0532, vpr:Vpar_0533, bacc:BRDCF_p905, vpr:Vpar_0538, hmc:HYPMC_2860, vpr:Vpar_0531, tra:Trad_0316, vpr:Vpar_0543, vpr:Vpar_0541, vpr:Vpar_0545, era:ERE_05920, vpr:Vpar_0757, vpr:Vpar_0758, vpr:Vpar_0535, vpr:Vpar_0755, hhl:Halha_2401, hor:Hore_18890, vpr:Vpar_0540, vpr:Vpar_0542, lyj:FKV23_08795, vpr:Vpar_0756